Path2Models BMID000000141742: Dioxin degradation
Organism: Escherichia coli O157:H7 (strain EC4115 / EHEC)
9 reactions and 14 genes.
The model assigns no subsystems; reactions are grouped by the KEGG pathway of their KEGG reaction, so a group may be only a fragment of its pathway. Arrows are two-way because the pipeline did not curate directions.

1. R02601 (MNXR3976_i), EC 4.2.1.-, 4.2.1.80
   H2O + 2-Hydroxy-2,4-pentadienoate <=> 4-hydroxy-2-oxopentanoate  (intracellular)
   Genes: ECH74115_0425 or MetaCyc_GHOB_421_MONOMER

2. 4-hydroxy-2-oxopentanoate pyruvate-lyase (acetaldehyde-forming) (MNXR2997_i), EC 4.1.3.39
   pyruvate + acetaldehyde <=> 4-hydroxy-2-oxopentanoate  (intracellular)
   Genes: ECH74115_0427 or MetaCyc_GHOB_423_MONOMER

3. acetaldehyde:NAD+ oxidoreductase (CoA-acetylating) (MNXR353_i), EC 1.2.1.10
   H(+) + NADH(2-) + acetyl-CoA(4-) <=> CoA + acetaldehyde + NAD(+)  (intracellular)
   Genes: ECH74115_0426 or ECH74115_1725 or ECH74115_3676 or MetaCyc_GHOB_4939_MONOMER or MetaCyc_GHOB_422_MONOMER

4. biphenyl,NADH2:oxygen oxidoreductase (2,3-hydroxylating) (MNXR6788_i), EC 1.14.12.18
   H(+) + NADH(2-) + biphenyl + dioxygen <=> (1S,2R)-3-phenylcyclohexa-3,5-diene-1,2-diol + NAD(+)  (intracellular)
   Genes: ECH74115_3772 or ECH74115_3774

5. biphenyl,NADH:oxygen oxidoreductase (2,3-hydroxylating) (MNXR15995_i), EC 1.14.12.18
   H(+) + biphenyl + dioxygen + NADPH <=> (1S,2R)-3-phenylcyclohexa-3,5-diene-1,2-diol + NADP(+)  (intracellular)
   Genes: ECH74115_3772 or ECH74115_3774

6. R05262 (MNXR15994_i), EC 1.14.12.18
   H(+) + dioxygen + NADPH + 4-chlorobiphenyl <=> NADP(+) + (1S,2R)-3-(4-chlorophenyl)cyclohexa-3,5-diene-1,2-diol  (intracellular)
   Genes: ECH74115_3772 or ECH74115_3774

7. biphenyl,NADH:oxygen oxidoreductase (2,3-hydroxylating) (MNXR15993_i), EC 1.14.12.18
   H(+) + NADH(2-) + dioxygen + 4-chlorobiphenyl <=> (1S,2R)-3-(4-chlorophenyl)cyclohexa-3,5-diene-1,2-diol + NAD(+)  (intracellular)
   Genes: ECH74115_3772 or ECH74115_3774

8. salicylate,NADH:oxygen oxidoreductase (1-hydroxylating, decarboxylating) (MNXR7212_i), EC 1.14.13.1
   2 H(+) + NADH(2-) + salicylate + dioxygen <=> CO(2) + catechol + H2O + NAD(+)  (intracellular)
   Genes: ECH74115_3267 or MetaCyc_GHOB_3259_MONOMER

9. R03966 (MNXR59574_i), EC 5.3.2.-, 5.3.2.6
   (3E)-2-oxohex-3-enedioate <=> (3E)-2-oxohex-3-enedioate  (intracellular)
   Genes: ECH74115_2070

Genes: ECH74115_0427, MetaCyc_GHOB_423_MONOMER, ECH74115_0425, MetaCyc_GHOB_421_MONOMER, ECH74115_2070, ECH74115_0426, ECH74115_1725, ECH74115_3676, MetaCyc_GHOB_4939_MONOMER, MetaCyc_GHOB_422_MONOMER, ECH74115_3772, ECH74115_3774, ECH74115_3267, MetaCyc_GHOB_3259_MONOMER